Transport, extracellular in an organism or community that the file does not name
Subsystem of bin20.fa_assembly.RAST.mdl (vicru93/Community-scale-metabolic-modelling-in-AD), a genome-scale metabolic model of an organism or community that the file does not name. It holds 13 reactions and 36 genes.
The model file names no subsystems; reactions are grouped by the subsystem or pathway that their identifiers have in BiGG, VMH, KEGG or MetaCyc, so a group may be only a fragment of its pathway.

1. Transport of succinate, extracellular (rxn05654_c0), EC 2.A.56.-.-
   Succinate [extracellular space] + H+ [extracellular space] <-> Succinate [cytosol] + H+ [cytosol]
   Genes: bin20.fa_assembly.RAST.CDS.1679_mRNA and bin20.fa_assembly.RAST.CDS.1679 and bin20.fa_assembly.RAST.CDS.1358_mRNA and bin20.fa_assembly.RAST.CDS.1358

2. Na+/Proline-L symporter (rxn05221_c0)
   L-Proline [extracellular space] + Na+ [extracellular space] <-> L-Proline [cytosol] + Na+ [cytosol]
   Genes: bin20.fa_assembly.RAST.CDS.1150_mRNA and bin20.fa_assembly.RAST.CDS.1150 and bin20.fa_assembly.RAST.CDS.1185 and bin20.fa_assembly.RAST.CDS.1185_mRNA

3. Ammonia transport via diffusion (rxn05466_c0)
   NH3 [extracellular space] <-> NH3 [cytosol]
   Genes: bin20.fa_assembly.RAST.CDS.1208 and bin20.fa_assembly.RAST.CDS.2902 and bin20.fa_assembly.RAST.CDS.2902_mRNA and bin20.fa_assembly.RAST.CDS.1208_mRNA

4. potassium irreversible transport via proton symporter (rxn05595_c0), EC 2.A.37.-.-
   H+ [extracellular space] + K+ [extracellular space] <-> H+ [cytosol] + K+ [cytosol]
   Genes: (bin20.fa_assembly.RAST.CDS.2368 and bin20.fa_assembly.RAST.CDS.2371 and bin20.fa_assembly.RAST.CDS.3937 and bin20.fa_assembly.RAST.CDS.2368_mRNA and bin20.fa_assembly.RAST.CDS.3937_mRNA and bin20.fa_assembly.RAST.CDS.2371_mRNA) or (bin20.fa_assembly.RAST.CDS.2370_mRNA and bin20.fa_assembly.RAST.CDS.3938 and bin20.fa_assembly.RAST.CDS.3938_mRNA and bin20.fa_assembly.RAST.CDS.2370)

5. acetate reversible transport via proton symport (rxn05488_c0), EC 2.A.1.13.-
   Acetate [extracellular space] + H+ [extracellular space] <-> Acetate [cytosol] + H+ [cytosol]
   Genes: bin20.fa_assembly.RAST.CDS.1679_mRNA and bin20.fa_assembly.RAST.CDS.1679 and bin20.fa_assembly.RAST.CDS.1358_mRNA and bin20.fa_assembly.RAST.CDS.1358

6. Proton sodium antiport (rxn05209_c0)
   H+ [cytosol] + Na+ [extracellular space] <-> H+ [extracellular space] + Na+ [cytosol]
   Genes: (bin20.fa_assembly.RAST.CDS.3095 and bin20.fa_assembly.RAST.CDS.3095_mRNA) or (bin20.fa_assembly.RAST.CDS.2759 and bin20.fa_assembly.RAST.CDS.2759_mRNA)

7. Cobalt-ABC transport (rxn05166_c0)
   H2O [cytosol] + ATP [cytosol] + Co2+ [extracellular space] -> ADP [cytosol] + Phosphate [cytosol] + H+ [cytosol] + Co2+ [cytosol]
   Genes: bin20.fa_assembly.RAST.CDS.4435 and bin20.fa_assembly.RAST.CDS.4436 and bin20.fa_assembly.RAST.CDS.4434_mRNA and bin20.fa_assembly.RAST.CDS.4437_mRNA and bin20.fa_assembly.RAST.CDS.4435_mRNA and bin20.fa_assembly.RAST.CDS.4437 and bin20.fa_assembly.RAST.CDS.4436_mRNA and bin20.fa_assembly.RAST.CDS.4434

8. phosphate transport in/out via three Na+ symporter (rxn05313_c0), EC 2.A.58.-.-
   Phosphate [extracellular space] + 3 Na+ [extracellular space] -> Phosphate [cytosol] + 3 Na+ [cytosol]
   Genes: bin20.fa_assembly.RAST.CDS.4173_mRNA and bin20.fa_assembly.RAST.CDS.4173

9. Nitrogen exchange, diffusion (rxn10577_c0)
   N2 [extracellular space] -> N2 [cytosol]

10. O2 transport via diffusion (rxn05468_c0)
   O2 [extracellular space] -> O2 [cytosol]

11. Methanol diffusion (rxn10570_c0)
   Methanol [extracellular space] <-> Methanol [cytosol]

12. S-adenosylmethionine permease SAM3 (rxn09696_c0)
   S-Adenosyl-L-methionine [extracellular space] + H+ [extracellular space] -> S-Adenosyl-L-methionine [cytosol] + H+ [cytosol]

13. glycolate transport via proton symport, reversible (rxn05470_c0)
   H+ [cytosol] + Glycolate [cytosol] -> H+ [extracellular space] + Glycolate [extracellular space]

Genes: bin20.fa_assembly.RAST.CDS.1679_mRNA, bin20.fa_assembly.RAST.CDS.1679, bin20.fa_assembly.RAST.CDS.1358_mRNA, bin20.fa_assembly.RAST.CDS.1358, bin20.fa_assembly.RAST.CDS.1150_mRNA, bin20.fa_assembly.RAST.CDS.1150, bin20.fa_assembly.RAST.CDS.1185, bin20.fa_assembly.RAST.CDS.1185_mRNA, bin20.fa_assembly.RAST.CDS.1208, bin20.fa_assembly.RAST.CDS.2902, bin20.fa_assembly.RAST.CDS.2902_mRNA, bin20.fa_assembly.RAST.CDS.1208_mRNA, bin20.fa_assembly.RAST.CDS.2368, bin20.fa_assembly.RAST.CDS.2371, bin20.fa_assembly.RAST.CDS.3937, bin20.fa_assembly.RAST.CDS.2368_mRNA, bin20.fa_assembly.RAST.CDS.3937_mRNA, bin20.fa_assembly.RAST.CDS.2371_mRNA, bin20.fa_assembly.RAST.CDS.2370_mRNA, bin20.fa_assembly.RAST.CDS.3938, bin20.fa_assembly.RAST.CDS.3938_mRNA, bin20.fa_assembly.RAST.CDS.2370, bin20.fa_assembly.RAST.CDS.3095, bin20.fa_assembly.RAST.CDS.3095_mRNA, bin20.fa_assembly.RAST.CDS.2759, bin20.fa_assembly.RAST.CDS.2759_mRNA, bin20.fa_assembly.RAST.CDS.4435, bin20.fa_assembly.RAST.CDS.4436, bin20.fa_assembly.RAST.CDS.4434_mRNA, bin20.fa_assembly.RAST.CDS.4437_mRNA, bin20.fa_assembly.RAST.CDS.4435_mRNA, bin20.fa_assembly.RAST.CDS.4437, bin20.fa_assembly.RAST.CDS.4436_mRNA, bin20.fa_assembly.RAST.CDS.4434, bin20.fa_assembly.RAST.CDS.4173_mRNA, bin20.fa_assembly.RAST.CDS.4173